One subsystem of Mergem of iABA974 (mergem v1.1.0) (AzizBenA/iABA974_SoF1_GEM), a genome-scale metabolic model of an organism or community that the file does not name: 48 reactions and 37 genes.
The model file names no subsystems; reactions are grouped by the subsystem or pathway that their identifiers have in BiGG, VMH, KEGG or MetaCyc, so a group may be only a fragment of its pathway.

1. 3-hydroxyacyl-[acyl-carrier-protein] dehydratase (n-C14:0), EC 2.3.1.-, 2.3.1.85, 2.3.1.86, 4.2.1.59, 4.2.1.61
   (R)-3-Hydroxytetradecanoyl-[acyl-carrier protein] → H2O + Trans-Tetradec-2-enoyl-[acyl-carrier protein]  (cytosol)
   Genes: AAFOLC_02425 or AAFOLC_15765
   KEGG R04568; MetaNetX MNXR94879, MNXR152623

2. Enoyl-[acyl-carrier-protein] reductase (NADH) (n-C14:0), EC 2.3.1.-
   H+ + NADH + Trans-Tetradec-2-enoyl-[acyl-carrier protein] → Myristoyl-ACP (n-C14:0ACP) + NAD+  (cytosol)
   Genes: AAFOLC_02415 or AAFOLC_17860
   MetaNetX MNXR97851, MNXR97852

3. Enoyl-[acyl-carrier-protein] reductase (NADPH) (n-C14:0), EC 2.3.1.86
   H+ + NADPH + Trans-Tetradec-2-enoyl-[acyl-carrier protein] → Myristoyl-ACP (n-C14:0ACP) + NADP+  (cytosol)
   Genes: AAFOLC_02415 or AAFOLC_17860
   MetaNetX MNXR97852, MNXR97851

4. 3-oxoacyl-[acyl-carrier-protein] reductase (n-C4:0), EC 1.1.1.100
   Acetoacetyl-ACP + H+ + NADPH ⇌ (3R)-3-Hydroxyacyl-[acyl-carrier protein] + NADP+  (cytosol)
   Genes: AAFOLC_02595 or AAFOLC_03545 or AAFOLC_04950 or AAFOLC_07995 or AAFOLC_09690
   MetaNetX MNXR94950, MNXR152672

5. 3-hydroxyacyl-[acyl-carrier-protein] dehydratase (n-C4:0), EC 4.2.1.58
   (3R)-3-Hydroxyacyl-[acyl-carrier protein] → But-2-enoyl-[acyl-carrier protein] + H2O  (cytosol)
   Genes: AAFOLC_02425 or AAFOLC_15765
   MetaNetX MNXR94885, MNXR152633

6. D-alanine-D-alanine ligase (reversible), EC 6.3.2.4
   2 D-Alanine + ATP ⇌ ADP + D-Alanyl-D-alanine + H+ + Phosphate  (cytosol)
   Genes: AAFOLC_22450
   Rhea 11224, 11225; KEGG R01150; MetaNetX MNXR95678, MNXR190644

7. UDP-N-acetylmuramoyl-L-alanyl-D-glutamyl-meso-2,6-diaminopimeloyl-D-alanyl-D-alanine synthetase, EC 6.3.2.10
   D-Alanyl-D-alanine + ATP + UDP-N-acetylmuramoyl-L-alanyl-D-gamma-glutamyl-meso-2,6-diaminopimelate → ADP + H+ + Phosphate + UDP-N-acetylmuramoyl-L-alanyl-D-glutamyl-meso-2,6-diaminopimeloyl-D-alanyl-D-alanine  (cytosol)
   Genes: AAFOLC_02730
   Rhea 28377, 28375; MetaNetX MNXR105094, MNXR146695

8. Phospho-N-acetylmuramoyl-pentapeptide-transferase (meso-2,6-diaminopimelate), EC 2.7.8.13
   Undecaprenyl phosphate + UDP-N-acetylmuramoyl-L-alanyl-D-glutamyl-meso-2,6-diaminopimeloyl-D-alanyl-D-alanine → Undecaprenyl-diphospho-N-acetylmuramoyl-L-alanyl-D-glutamyl-meso-2,6-diaminopimeloyl-D-alanyl-D-alanine + UMP  (cytosol)
   Genes: AAFOLC_02725
   MetaNetX MNXR102373, MNXR145902

9. UDP-N-acetylglucosamine-N-acetylmuramyl-(pentapeptide)pyrophosphoryl-undecaprenol N-acetylglucosamine transferase, EC 2.4.1.227
   UDP-N-acetyl-D-glucosamine + Undecaprenyl-diphospho-N-acetylmuramoyl-L-alanyl-D-glutamyl-meso-2,6-diaminopimeloyl-D-alanyl-D-alanine → H+ + Undecaprenyl-diphospho-N-acetylmuramoyl-(N-acetylglucosamine)-L-ala-D-glu-meso-2,6-diaminopimeloyl-D-ala-D-ala + UDP  (cytosol)
   Genes: AAFOLC_03470
   Rhea 31227, 31228; KEGG R05032, R06174; MetaNetX MNXR139325, MNXR151860

10. Ethanolamine ammonia-lyase, EC 4.3.1.7
   Ethanolamine → Acetaldehyde + Ammonium  (cytosol)
   Genes: AAFOLC_13540 or AAFOLC_18500 or (AAFOLC_13535 and AAFOLC_13540)
   Rhea 15313, 15314; KEGG R00749; MetaNetX MNXR97968

11. Fatty-acid-CoA ligase (decanoate transport via vectoral Co-A coupling)
   ATP [cytosol] + CoA [cytosol] + Decanoate (n-C10:0) [periplasm] + H+ [periplasm] → AMP [cytosol] + Decanoyl-CoA (n-C10:0CoA) [cytosol] + H+ [cytosol] + Diphosphate [cytosol]
   Genes: AAFOLC_02280 or AAFOLC_04705 or AAFOLC_17875 or AAFOLC_20940
   Rhea 51821, 51822; MetaNetX MNXR99142, MNXR190998

12. Fatty-acid-CoA thioesterase (decanoate), EC 3.1.2.2
   Decanoyl-CoA (n-C10:0CoA) + H2O → CoA + Decanoate (n-C10:0) + H+  (cytosol)
   Genes: AAFOLC_00890
   Rhea 40062, 40059; MetaNetX MNXR99127, MNXR190980

13. Fatty-acid-CoA ligase (dodecanoate transport via vectoral Co-A coupling)
   ATP [cytosol] + CoA [cytosol] + Dodecanoate (n-C12:0) [periplasm] + H+ [periplasm] → AMP [cytosol] + Dodecanoyl-CoA (n-C12:0CoA) [cytosol] + H+ [cytosol] + Diphosphate [cytosol]
   Genes: AAFOLC_02280 or AAFOLC_04705 or AAFOLC_17875 or AAFOLC_20940
   Rhea 51817, 51816; MetaNetX MNXR99144, MNXR191002

14. Fatty-acid-CoA thioesterase (dodecanoate), EC 3.1.2.2
   Dodecanoyl-CoA (n-C12:0CoA) + H2O → CoA + Dodecanoate (n-C12:0) + H+  (cytosol)
   Genes: AAFOLC_00890
   Rhea 30136, 30135; MetaNetX MNXR99128, MNXR190982

15. Fatty-acid-CoA ligase (tetradecanoate transport via vectoral Co-A coupling)
   ATP [cytosol] + CoA [cytosol] + H+ [periplasm] + Tetradecanoate (n-C14:0) [periplasm] → AMP [cytosol] + H+ [cytosol] + Diphosphate [cytosol] + Tetradecanoyl-CoA (n-C14:0CoA) [cytosol]
   Genes: AAFOLC_02280 or AAFOLC_04705 or AAFOLC_17875 or AAFOLC_20940
   Rhea 51815, 51813; MetaNetX MNXR99147, MNXR191006

16. Fatty-acid-CoA thioesterase (tetradecanoate), EC 3.1.2.2
   H2O + Tetradecanoyl-CoA (n-C14:0CoA) → CoA + H+ + Tetradecanoate (n-C14:0)  (cytosol)
   Genes: AAFOLC_00890
   Rhea 40119, 40120; MetaNetX MNXR99129, MNXR190984

17. Fatty-acid-CoA ligase (tetradecenoate transport via vectoral Co-A coupling)
   ATP [cytosol] + CoA [cytosol] + H+ [periplasm] + Tetradecenoate (n-C14:1) [periplasm] → AMP [cytosol] + H+ [cytosol] + Diphosphate [cytosol] + Tetradecenoyl-CoA (n-C14:1CoA) [cytosol]
   Genes: AAFOLC_02280 or AAFOLC_04705 or AAFOLC_17875 or AAFOLC_20940
   MetaNetX MNXR99149

18. Fatty-acid-CoA thioesterase (tetradecenoate)
   H2O + Tetradecenoyl-CoA (n-C14:1CoA) → CoA + H+ + Tetradecenoate (n-C14:1)  (cytosol)
   Genes: AAFOLC_00890
   MetaNetX MNXR99130

19. Fatty-acid-CoA ligase (hexadecanoate transport via vectoral Co-A coupling)
   ATP [cytosol] + CoA [cytosol] + H+ [periplasm] + Hexadecanoate (n-C16:0) [periplasm] → AMP [cytosol] + H+ [cytosol] + Palmitoyl-CoA (n-C16:0CoA) [cytosol] + Diphosphate [cytosol]
   Genes: AAFOLC_02280 or AAFOLC_04705 or AAFOLC_17875 or AAFOLC_20940
   Rhea 51716, 51717; MetaNetX MNXR99155, MNXR191010

20. Fatty-acid-CoA thioesterase (hexadecanoate), EC 3.1.2.2, 3.1.2.22
   H2O + Palmitoyl-CoA (n-C16:0CoA) → CoA + H+ + Hexadecanoate (n-C16:0)  (cytosol)
   Genes: AAFOLC_00890
   Rhea 16645, 16646; KEGG R01274; MetaNetX MNXR99131, MNXR190986

21. Acyl-[acyl-carrier-protein] synthetase  (n-C16:0), EC 6.2.1.20
   Acyl carrier protein + ATP + Hexadecanoate (n-C16:0) → AMP + Palmitoyl-ACP (n-C16:0ACP) + Diphosphate  (cytosol)
   MetaNetX MNXR95142

22. Fatty-acid-CoA ligase (hexadecenoate transport via vectoral Co-A coupling), EC 6.2.1.3
   ATP [cytosol] + CoA [cytosol] + H+ [periplasm] + Hexadecenoate (n-C16:1) [periplasm] → AMP [cytosol] + H+ [cytosol] + Hexadecenoyl-CoA (n-C16:1CoA) [cytosol] + Diphosphate [cytosol]
   Genes: AAFOLC_02280 or AAFOLC_04705 or AAFOLC_17875 or AAFOLC_20940
   Rhea 51844, 51845; MetaNetX MNXR99158, MNXR191014

23. Fatty-acid-CoA thioesterase (hexadecenoate), EC 3.1.2.-, 3.1.2.2, 3.1.2.20
   H2O + Hexadecenoyl-CoA (n-C16:1CoA) → CoA + H+ + Hexadecenoate (n-C16:1)  (cytosol)
   Genes: AAFOLC_00890
   Rhea 40133, 40134; MetaNetX MNXR99132, MNXR151192

24. Fatty-acid-CoA ligase (octadecanoate transport via vectoral Co-A coupling)
   ATP [cytosol] + CoA [cytosol] + H+ [periplasm] + Octadecanoate (n-C18:0) [periplasm] → AMP [cytosol] + H+ [cytosol] + Diphosphate [cytosol] + Stearoyl-CoA (n-C18:0CoA) [cytosol]
   Genes: AAFOLC_02280 or AAFOLC_04705 or AAFOLC_17875 or AAFOLC_20940
   Rhea 51720, 51721; MetaNetX MNXR99167, MNXR191018

25. Fatty-acid-CoA thioesterase (octadecanoate), EC 3.1.2.2
   H2O + Stearoyl-CoA (n-C18:0CoA) → CoA + H+ + Octadecanoate (n-C18:0)  (cytosol)
   Genes: AAFOLC_00890
   Rhea 30139, 30140; KEGG R08174; MetaNetX MNXR99133, MNXR190988

26. Fatty-acid-CoA ligase (octadecenoate transport via vectoral Co-A coupling), EC 6.2.1.3
   ATP [cytosol] + CoA [cytosol] + H+ [periplasm] + Octadecenoate (n-C18:1) [periplasm] → AMP [cytosol] + H+ [cytosol] + Octadecenoyl-CoA (n-C18:1CoA) [cytosol] + Diphosphate [cytosol]
   Genes: AAFOLC_02280 or AAFOLC_04705 or AAFOLC_17875 or AAFOLC_20940
   Rhea 51810, 51808; MetaNetX MNXR99173, MNXR123407

27. Fatty-acid-CoA thioesterase (octadecenoate), EC 3.1.2.-, 3.1.2.2, 2.3.1.9, 3.1.2.20, 3.1.2.22
   H2O + Octadecenoyl-CoA (n-C18:1CoA) → CoA + H+ + Octadecenoate (n-C18:1)  (cytosol)
   Genes: AAFOLC_00890
   Rhea 40141, 40139; MetaNetX MNXR99134, MNXR180668

28. Acyl-[acyl-carrier-protein] synthetase  (n-C18:1)
   Acyl carrier protein + ATP + Octadecenoate (n-C18:1) → AMP + Cis-octadec-11-enoyl-[acyl-carrier protein] (n-C18:1) + Diphosphate  (cytosol)
   MetaNetX MNXR95144

29. Fatty-acid-CoA ligase (hexanoate transport via vectoral Co-A coupling)
   ATP [cytosol] + CoA [cytosol] + H+ [periplasm] + Hexanoate (n-C6:0) [periplasm] → AMP [cytosol] + H+ [cytosol] + Hexanoyl-CoA (n-C6:0CoA) [cytosol] + Diphosphate [cytosol]
   Genes: AAFOLC_02280 or AAFOLC_04705 or AAFOLC_17875 or AAFOLC_20940
   MetaNetX MNXR99204

30. Fatty-acid-CoA thioesterase (hexanoate), EC 3.1.2.1, 3.1.2.2, 3.1.2.20, 3.1.2.23
   H2O + Hexanoyl-CoA (n-C6:0CoA) → CoA + H+ + Hexanoate (n-C6:0)  (cytosol)
   Genes: AAFOLC_00890
   Rhea 40117, 40115; MetaNetX MNXR99139, MNXR190992

31. Fatty-acid-CoA ligase (octanoate transport via vectoral Co-A coupling)
   ATP [cytosol] + CoA [cytosol] + H+ [periplasm] + Octanoate (n-C8:0) [periplasm] → AMP [cytosol] + H+ [cytosol] + Octanoyl-CoA (n-C8:0CoA) [cytosol] + Diphosphate [cytosol]
   Genes: AAFOLC_02280 or AAFOLC_04705 or AAFOLC_17875 or AAFOLC_20940
   Rhea 51824, 51825; MetaNetX MNXR99206, MNXR191039

32. Fatty-acid-CoA thioesterase (octanoate), EC 3.1.2.2, 3.1.2.20, 3.1.2.23
   H2O + Octanoyl-CoA (n-C8:0CoA) → CoA + H+ + Octanoate (n-C8:0)  (cytosol)
   Genes: AAFOLC_00890
   Rhea 30143, 30144; MetaNetX MNXR99140, MNXR190994

33. Glucosamine-1-phosphate N-acetyltransferase, EC 2.3.1.157, 2.3.1.4
   Acetyl-CoA + D-Glucosamine 1-phosphate → N-Acetyl-D-glucosamine 1-phosphate + CoA + H+  (cytosol)
   Genes: AAFOLC_15715
   MetaNetX MNXR99841, MNXR109490

34. UDP-N-acetylglucosamine diphosphorylase, EC 2.7.7.23
   N-Acetyl-D-glucosamine 1-phosphate + H+ + UTP → Diphosphate + UDP-N-acetyl-D-glucosamine  (cytosol)
   Genes: AAFOLC_15715
   MetaNetX MNXR105033, MNXR146658

35. UDP-N-acetylglucosamine 1-carboxyvinyltransferase, EC 2.5.1.7
   Phosphoenolpyruvate + UDP-N-acetyl-D-glucosamine → Phosphate + UDP-N-acetyl-3-O-(1-carboxyvinyl)-D-glucosamine  (cytosol)
   Genes: AAFOLC_07585
   Rhea 18681, 18682; KEGG R00660; MetaNetX MNXR105032, MNXR146653

36. UDP-N-acetylenolpyruvoylglucosamine reductase, EC 1.3.1.98
   H+ + NADPH + UDP-N-acetyl-3-O-(1-carboxyvinyl)-D-glucosamine → NADP+ + UDP-N-acetylmuramate  (cytosol)
   Genes: AAFOLC_04110 or AAFOLC_22455
   Rhea 12248, 12249; KEGG R03192; MetaNetX MNXR141027, MNXR152004

37. UDP-N-acetylmuramoyl-L-alanine synthetase, EC 6.3.2.8
   L-Alanine + ATP + UDP-N-acetylmuramate → ADP + H+ + Phosphate + UDP-N-acetylmuramoyl-L-alanine  (cytosol)
   Genes: AAFOLC_03475
   Rhea 23372, 23373; KEGG R03193; MetaNetX MNXR141024, MNXR152003

38. UDP-N-acetylmuramoyl-L-alanyl-D-glutamate synthetase, EC 6.3.2.9
   ATP + D-Glutamate + UDP-N-acetylmuramoyl-L-alanine → ADP + H+ + Phosphate + UDP-N-acetylmuramoyl-L-alanyl-D-glutamate  (cytosol)
   Genes: AAFOLC_02715
   Rhea 16429, 16430; KEGG R02783; MetaNetX MNXR105038, MNXR146662

39. UDP-N-acetylmuramoyl-L-alanyl-D-glutamyl-meso-2,6-diaminopimelate synthetase, EC 6.3.2.13
   Meso-2,6-Diaminoheptanedioate + ATP + UDP-N-acetylmuramoyl-L-alanyl-D-glutamate → ADP + H+ + Phosphate + UDP-N-acetylmuramoyl-L-alanyl-D-gamma-glutamyl-meso-2,6-diaminopimelate  (cytosol)
   Genes: AAFOLC_02735
   MetaNetX MNXR105013

40. UTP-glucose-1-phosphate uridylyltransferase (irreversible), EC 2.7.7.64, 2.7.7.9
   D-Glucose 1-phosphate + H+ + UTP → Diphosphate + UDPglucose  (cytosol)
   Genes: AAFOLC_01060
   Rhea 19889, 19890; KEGG R00289; MetaNetX MNXR143121, MNXR152166

41. Glutamine-fructose-6-phosphate transaminase, EC 2.6.1.16
   D-Fructose 6-phosphate + L-Glutamine → D-Glucosamine 6-phosphate + L-Glutamate  (cytosol)
   Genes: AAFOLC_15710
   MetaNetX MNXR100107, MNXR144996

42. Phosphoglucosamine mutase, EC 5.4.2.10
   D-Glucosamine 1-phosphate ⇌ D-Glucosamine 6-phosphate  (cytosol)
   Genes: AAFOLC_00030 or AAFOLC_22215
   Rhea 23424, 23425; KEGG R02060; MetaNetX MNXR102526, MNXR188639

43. Glutamate racemase, EC 5.1.1.3
   D-Glutamate ⇌ L-Glutamate  (cytosol)
   Genes: AAFOLC_16040
   Rhea 12813, 12814; KEGG R00260; MetaNetX MNXR100288

44. Myo-inositol 1-phosphatase, EC 3.1.3.25
   H2O + 1D-myo-Inositol 1-phosphate → Myo-Inositol + Phosphate  (cytosol)
   Genes: AAFOLC_05530 or AAFOLC_09490
   Rhea 27670, 27671; KEGG R01185; MetaNetX MNXR101570, MNXR195408

45. Undecaprenyl-diphosphatase
   H2O + Undecaprenyl diphosphate → H+ + Phosphate + Undecaprenyl phosphate  (cytosol)
   Genes: AAFOLC_03190
   Rhea 17069, 17070; MetaNetX MNXR105042, MNXR146667

46. GDP-mannose phyrophosphatase, EC 3.6.1.-, 3.6.1.21
   GDP-D-mannose + H2O → GMP + 2 H+ + D-Mannose 1-phosphate  (cytosol)
   Rhea 27978, 27979; KEGG R00881; MetaNetX MNXR100092, MNXR144981

47. Mannose-1-phosphate guanylyltransferase (GDP), EC 2.7.7.22
   GDP + H+ + D-Mannose 1-phosphate → GDP-D-mannose + Phosphate  (cytosol)
   Genes: AAFOLC_16495
   Rhea 12905, 12906; KEGG R00883; MetaNetX MNXR101376, MNXR145513

48. GDP-mannose mannosyl hydrolase
   GDP-D-mannose + H2O → GDP + H+ + D-Mannose  (cytosol)
   Rhea 28102, 28103; MetaNetX MNXR100091, MNXR172278

Genes: AAFOLC_02425, AAFOLC_15765, AAFOLC_02595, AAFOLC_03545, AAFOLC_04950, AAFOLC_07995, AAFOLC_09690, AAFOLC_22450, AAFOLC_02415, AAFOLC_17860, AAFOLC_13540, AAFOLC_18500, AAFOLC_13535, AAFOLC_00890, AAFOLC_02280, AAFOLC_04705, AAFOLC_17875, AAFOLC_20940, AAFOLC_15715, AAFOLC_01060, AAFOLC_15710, AAFOLC_16040, AAFOLC_16495, AAFOLC_05530, AAFOLC_09490, AAFOLC_02725, AAFOLC_00030, AAFOLC_22215, AAFOLC_02735, AAFOLC_07585, AAFOLC_03470, AAFOLC_02715, AAFOLC_03475, AAFOLC_04110, AAFOLC_22455, AAFOLC_03190, AAFOLC_02730

Subsystem: Cell Envelope Biosynthesis